One subsystem of AGORA2 Alloscardovia omnicolens 1036 GVAG 103 587 17548 30 31, a genome-scale metabolic model of Alloscardovia omnicolens 1036 GVAG 103 587 17548 30 31, version 2.01: 4 reactions and 2 genes.

1. Myo-inositol-1-phosphate isomerase, EC 5.5.1.4
   1D-myo-inositol 1-phosphate(2-) <=> D-Glucose 6-phosphate  (cytosol)
   Genes: AC986_RS02145

2. Myo-Inositol 1-Phosphatase, EC 3.1.3.25
   H2O + 1D-myo-inositol 1-phosphate(2-) => myo-inositol + phosphate  (cytosol)
   Genes: AC986_RS06355

3. Myo-Inositol 3-Phosphatase, EC 3.1.3.25
   H2O + 1D-myo-inositol 3-phosphate(2-) => myo-inositol + phosphate  (cytosol)
   Genes: AC986_RS06355

4. Myo-Inositol 4-Phosphatase, EC 3.1.3.25
   H2O + 1D-myo-inositol 4-phosphate(2-) => myo-inositol + phosphate  (cytosol)
   Genes: AC986_RS06355

Genes: AC986_RS02145, AC986_RS06355

Subsystem: Inositol phosphate metabolism